Cardiolipin Biosynthesis CL(a-13:0/a-25:0/i-20:0/i-21:0) (SMP0045201, PW046105)

Organism: Homo sapiens
Category: Disease

Description
Cardiolipin (CL) is an important component of the inner mitochondrial membrane where it constitutes about 20% of the total lipid composition. It is essential for the optimal function of numerous enzymes that are involved in mitochondrial energy metabolism. (Wikipedia) Cardiolipin biosynthesis occurs mainly in the mitochondria, but there also exists an alternative synthesis route for CDP-diacylglycerol that takes place in the endoplasmic reticulum. This second route may supplement this pathway. All membrane-localized enzymes are coloured dark green in the image. First, dihydroxyacetone phosphate (or glycerone phosphate) from glycolysis is used by the cytosolic enzyme glycerol-3-phosphate dehydrogenase [NAD(+)] to synthesize sn-glycerol 3-phosphate. Second, the mitochondrial outer membrane enzyme glycerol-3-phosphate acyltransferase esterifies an acyl-group to the sn-1 position of sn-glycerol 3-phosphate to form 1-acyl-sn-glycerol 3-phosphate (lysophosphatidic acid or LPA). Third, the enzyme 1-acyl-sn-glycerol-3-phosphate acyltransferase converts LPA into phosphatidic acid (PA or 1,2-diacyl-sn-glycerol 3-phosphate) by esterifying an acyl-group to the sn-2 position of the glycerol backbone. PA is then transferred to the inner mitochondrial membrane to continue cardiolipin synthesis. Fourth, magnesium-dependent phosphatidate cytidylyltransferase catalyzes the conversion of PA into CDP-diacylglycerol. Fifth, CDP-diacylglycerol--glycerol-3-phosphate 3-phosphatidyltransferase synthesizes phosphatidylglycerophosphate (PGP). Sixth, phosphatidylglycerophosphatase and protein-tyrosine phosphatase dephosphorylates PGP to form phosphatidylglycerol (PG). Last, cardiolipin synthase catalyzes the synthesis of cardiolipin by transferring a phosphatidyl group from a second CDP-diacylglycerol to PG. It requires a divalent metal cation cofactor. Newly synthesized cardiolipins undergo remodeling, a process carried out by the enzyme tafazzin. A mutated tafazzin gene disrupts this post-synthetic remodeling and causes Barth syndrome (BTHS), an X-linked human disease (PMID: 16973164). BTHS patients seem to lack acyl specificity and consequently, many potential cardiolipin species can exist (PMID: 16226238).

Reactions
1. NADH + Dihydroxyacetone phosphate + Hydrogen Ion => NAD + Glycerol 3-phosphate; enzyme: Glycerol-3-phosphate dehydrogenase [NAD(+)], cytoplasmic (GPD1)
2. Anteisotridecanoyl-CoA + Glycerol 3-phosphate => Coenzyme A + LPA(a-13:0/0:0); enzyme: Glycerol-3-phosphate acyltransferase 1, mitochondrial (GPAM)
3. Anteisopentacosanoyl-CoA + LPA(a-13:0/0:0) => Coenzyme A + PA(a-13:0/a-25:0); enzyme: 1-acyl-sn-glycerol-3-phosphate acyltransferase epsilon (AGPAT5)
4. Cytidine triphosphate + PA(a-13:0/a-25:0) => CDP-DG(a-13:0/a-25:0) + Pyrophosphate; enzyme: Phosphatidate cytidylyltransferase 2 (CDS2); EC 2.7.7.41
5. CDP-DG(a-13:0/a-25:0) + Glycerol 3-phosphate => PGP(a-13:0/a-25:0) + Cytidine monophosphate; enzyme: CDP-diacylglycerol--glycerol-3-phosphate 3-phosphatidyltransferase, mitochondrial (PGS1); EC 2.7.8.5
6. PGP(a-13:0/a-25:0) + Water => PG(a-13:0/a-25:0) + Phosphate; enzyme: Phosphatidylglycerophosphatase and protein-tyrosine phosphatase 1 (PTPMT1)
7. CDP-DG(i-20:0/i-21:0) + PG(a-13:0/a-25:0) => Cytidine monophosphate + CL(a-13:0/a-25:0/i-20:0/i-21:0); enzyme: Cardiolipin synthase (CRLS1)

Linked pathways
Glycolysis via Dihydroxyacetone phosphate

Proteins
Phosphatidate cytidylyltransferase 2 (CDS2, O95674); Cardiolipin synthase (CRLS1, Q9UJA2); CDP-diacylglycerol--glycerol-3-phosphate 3-phosphatidyltransferase, mitochondrial (PGS1, Q32NB8); Glycerol-3-phosphate acyltransferase 1, mitochondrial (GPAM, Q9HCL2); Glycerol-3-phosphate dehydrogenase [NAD(+)], cytoplasmic (GPD1, P21695); Phosphatidylglycerophosphatase and protein-tyrosine phosphatase 1 (PTPMT1, Q8WUK0); 1-acyl-sn-glycerol-3-phosphate acyltransferase epsilon (AGPAT5, Q9NUQ2)

Metabolites
Anteisopentacosanoyl-CoA; Anteisotridecanoyl-CoA; CDP-DG(a-13:0/a-25:0); CDP-DG(i-20:0/i-21:0); CL(a-13:0/a-25:0/i-20:0/i-21:0); Coenzyme A; Cytidine monophosphate; Cytidine triphosphate; Dihydroxyacetone phosphate; Glycerol 3-phosphate; Hydrogen Ion; LPA(a-13:0/0:0); NAD; NADH; PA(a-13:0/a-25:0); PG(a-13:0/a-25:0); PGP(a-13:0/a-25:0); Phosphate; Pyrophosphate; Water

References
PMID 16678169, PMID 21173190, PMID 22409430, PMID 18238778, PMID 16460752, PMID 24549054, PMID 7772607, PMID 14702039, PMID 17974005